Pathway: Carbon metabolism - Methanohalophilus halophilus
KEGG pathway mhaz01200
Organism: Methanohalophilus halophilus (Prokaryotes > Archaea > Methanobacteriota > Methanohalophilus)
Derived from the reference map by orthology, which does not show that the pathway is active here.
Class: Pathway map

Carbon metabolism is the most basic aspect of life. This map presents an overall view of central carbon metabolism, where the number of carbons is shown for each compound denoted by a circle, excluding a cofactor (CoA, CoM, THF, or THMPT) that is replaced by an asterisk. The map contains carbon utilization pathways of glycolysis (map00010), pentose phosphate pathway (map00030), and citrate cycle (map00020), and six known carbon fixation pathways (map00710 and map00720) as well as some pathways of methane metabolism (map00680). The six carbon fixation pathways are: (1) reductive pentose phosphate cycle (Calvin cycle) in plants and cyanobacteria that perform oxygenic photosynthesis, (2) reductive citrate cycle in photosynthetic green sulfur bacteria and some chemolithoautotrophs, (3) 3-hydroxypropionate bi-cycle in photosynthetic green nonsulfur bacteria, two variants of 4-hydroxybutyrate pathways in Crenarchaeota called (4) hydroxypropionate-hydroxybutyrate cycle and (5) dicarboxylate-hydroxybutyrate cycle, and (6) reductive acetyl-CoA pathway in methanogenic bacteria.

## Methanogenesis, CO2 => methane (module M00567, complete in this genome)
Step 1: CO2 <=> Formylmethanofuran. Formylmethanofuran + 2 Oxidized ferredoxin + H2O <=> Methanofuran + 2 Reduced ferredoxin + CO2 + 2 H+ (R03015, EC 1.2.7.12). Catalysed by formylmethanofuran dehydrogenase subunit A: BHR79_07195; formylmethanofuran dehydrogenase subunit B: BHR79_07180, BHR79_08815; formylmethanofuran dehydrogenase subunit C: BHR79_07190; formylmethanofuran dehydrogenase subunit D: BHR79_07185, BHR79_08820; 4Fe-4S ferredoxin: BHR79_07200, BHR79_08790; 4Fe-4S ferredoxin: BHR79_08810; formylmethanofuran dehydrogenase subunit E: BHR79_00460, BHR79_07205.
Step 2: Formylmethanofuran => 5-Formyl-5,6,7,8-tetrahydromethanopterin. Formylmethanofuran + 5,6,7,8-Tetrahydromethanopterin <=> Methanofuran + 5-Formyl-5,6,7,8-tetrahydromethanopterin (R03390, EC 2.3.1.101). Catalysed by formylmethanofuran--tetrahydromethanopterin N-formyltransferase: BHR79_03500.
Step 3: 5-Formyl-5,6,7,8-tetrahydromethanopterin <=> 5,10-Methenyltetrahydromethanopterin. 5,10-Methenyltetrahydromethanopterin + H2O <=> 5-Formyl-5,6,7,8-tetrahydromethanopterin + H+ (R03464, EC 3.5.4.27). Catalysed by methenyltetrahydromethanopterin cyclohydrolase: BHR79_07850.
Step 4: 5,10-Methenyltetrahydromethanopterin => 5,10-Methylenetetrahydromethanopterin. 5,10-Methylenetetrahydromethanopterin + Coenzyme F420 + H+ <=> 5,10-Methenyltetrahydromethanopterin + Reduced coenzyme F420 (R04456, EC 1.5.98.1). Catalysed by methylenetetrahydromethanopterin dehydrogenase: BHR79_10205.
Step 5: 5,10-Methylenetetrahydromethanopterin => 5-Methyl-5,6,7,8-tetrahydromethanopterin. 5,10-Methylenetetrahydromethanopterin + Reduced coenzyme F420 <=> 5-Methyl-5,6,7,8-tetrahydromethanopterin + Coenzyme F420 (R04464, EC 1.5.98.2). Catalysed by 5,10-methylenetetrahydromethanopterin reductase: BHR79_06165.
Step 6: 5-Methyl-5,6,7,8-tetrahydromethanopterin + Coenzyme M => 2-(Methylthio)ethanesulfonate. 5-Methyl-5,6,7,8-tetrahydromethanopterin + Coenzyme M + 2 Sodium cation(side 1) <=> 5,6,7,8-Tetrahydromethanopterin + 2-(Methylthio)ethanesulfonate + 2 Sodium cation(side 2) (R04347, EC 7.2.1.4). Catalysed by tetrahydromethanopterin S-methyltransferase subunit A: BHR79_01485, BHR79_04770; tetrahydromethanopterin S-methyltransferase subunit B: BHR79_04775; tetrahydromethanopterin S-methyltransferase subunit C: BHR79_04780; tetrahydromethanopterin S-methyltransferase subunit D: BHR79_04785; tetrahydromethanopterin S-methyltransferase subunit E: BHR79_04790; tetrahydromethanopterin S-methyltransferase subunit F: BHR79_04765; tetrahydromethanopterin S-methyltransferase subunit G: BHR79_04760; tetrahydromethanopterin S-methyltransferase subunit H: BHR79_01480, BHR79_04755.
Step 7: 2-(Methylthio)ethanesulfonate + Coenzyme B => Methane + Coenzyme M 7-mercaptoheptanoylthreonine-phosphate heterodisulfide. Coenzyme B + 2-(Methylthio)ethanesulfonate <=> Coenzyme M 7-mercaptoheptanoylthreonine-phosphate heterodisulfide + Methane (R04541, EC 2.8.4.1). Catalysed by methyl-coenzyme M reductase alpha subunit: BHR79_00310; methyl-coenzyme M reductase beta subunit: BHR79_00290; methyl-coenzyme M reductase gamma subunit: BHR79_00305.
Step 8: Coenzyme M 7-mercaptoheptanoylthreonine-phosphate heterodisulfide => Coenzyme B + Coenzyme M. Coenzyme B + Coenzyme M + 2 Oxidized ferredoxin <=> Coenzyme M 7-mercaptoheptanoylthreonine-phosphate heterodisulfide + 2 Reduced ferredoxin + 2 H+ (R11931, EC 1.8.7.3). Catalysed by heterodisulfide reductase subunit A2: BHR79_08795; heterodisulfide reductase subunit B2: BHR79_04740; heterodisulfide reductase subunit C2: BHR79_04735; heterodisulfide reductase subunit A1: BHR79_01405; heterodisulfide reductase subunit B1: BHR79_01395; heterodisulfide reductase subunit C1: BHR79_01400. Alternatively: Coenzyme M 7-mercaptoheptanoylthreonine-phosphate heterodisulfide + Dihydromethanophenazine <=> Coenzyme B + Coenzyme M + Methanophenazine (R04540, EC 1.8.98.1). Catalysed by heterodisulfide reductase subunit D: BHR79_00205, BHR79_02695, BHR79_08975; heterodisulfide reductase subunit E: BHR79_00210. Alternatively: Coenzyme B + Coenzyme M + 2 Coenzyme F420 + 2 Reduced ferredoxin + 2 H+ <=> Coenzyme M 7-mercaptoheptanoylthreonine-phosphate heterodisulfide + 2 Reduced coenzyme F420 + 2 Oxidized ferredoxin (R11928, EC 1.8.98.4). Catalysed by heterodisulfide reductase subunit A2: BHR79_08795; heterodisulfide reductase subunit B2: BHR79_04740; heterodisulfide reductase subunit C2: BHR79_04735. Alternatively: Coenzyme B + Coenzyme M + 2 Reduced ferredoxin + 2 H+ <=> Coenzyme M 7-mercaptoheptanoylthreonine-phosphate heterodisulfide + 2 Oxidized ferredoxin + 2 Hydrogen (R11943, EC 1.8.98.5). Catalysed by heterodisulfide reductase subunit A2: BHR79_08795; heterodisulfide reductase subunit B2: BHR79_04740; heterodisulfide reductase subunit C2: BHR79_04735. Alternatively: Coenzyme B + Coenzyme M + 2 Reduced ferredoxin + 2 CO2 + 2 H+ <=> Coenzyme M 7-mercaptoheptanoylthreonine-phosphate heterodisulfide + 2 Oxidized ferredoxin + 2 Formate (R11944, EC 1.8.98.6). Catalysed by heterodisulfide reductase subunit A2: BHR79_08795; heterodisulfide reductase subunit B2: BHR79_04740; heterodisulfide reductase subunit C2: BHR79_04735.

## Glycolysis (Embden-Meyerhof pathway), glucose => pyruvate (module M00001, complete in this genome)
Step 1: alpha-D-Glucose => alpha-D-Glucose 6-phosphate. alpha-D-Glucose + ADP <=> alpha-D-Glucose 6-phosphate + AMP (R09085, EC 2.7.1.147). Catalysed by ADP-dependent phosphofructokinase/glucokinase: BHR79_05490, BHR79_05495.
Step 2: alpha-D-Glucose 6-phosphate <=> D-Fructose 6-phosphate (R13199, EC 5.3.1.9). Catalysed by glucose-6-phosphate isomerase, archaeal: BHR79_04635.
Step 3: D-Fructose 6-phosphate => D-Fructose 1,6-bisphosphate. ADP + D-Fructose 6-phosphate <=> AMP + D-Fructose 1,6-bisphosphate (R05805, EC 2.7.1.146). Catalysed by ADP-dependent phosphofructokinase/glucokinase: BHR79_05490, BHR79_05495.
Step 4: D-Fructose 1,6-bisphosphate <=> Glycerone phosphate + D-Glyceraldehyde 3-phosphate (R01068, EC 4.1.2.13). Catalysed by fructose-bisphosphate aldolase, class II: BHR79_02475; fructose-bisphosphate aldolase / 2-amino-3,7-dideoxy-D-threo-hept-6-ulosonate synthase: BHR79_02305, BHR79_10150.
Step 5: Glycerone phosphate <=> D-Glyceraldehyde 3-phosphate. D-Glyceraldehyde 3-phosphate <=> Glycerone phosphate (R01015, EC 5.3.1.1). Catalysed by triosephosphate isomerase (TIM): BHR79_02335.
Step 6: D-Glyceraldehyde 3-phosphate <=> 3-Phospho-D-glyceroyl phosphate. D-Glyceraldehyde 3-phosphate + Orthophosphate + NAD+ <=> 3-Phospho-D-glyceroyl phosphate + NADH + H+ (R01061, EC 1.2.1.59). Catalysed by glyceraldehyde-3-phosphate dehydrogenase (NAD(P)+) (phosphorylating): BHR79_07740. Alternatively: D-Glyceraldehyde 3-phosphate + Orthophosphate + NADP+ <=> 3-Phospho-D-glyceroyl phosphate + NADPH + H+ (R01063, EC 1.2.1.59). Catalysed by glyceraldehyde-3-phosphate dehydrogenase (NAD(P)+) (phosphorylating): BHR79_07740.
Step 7: 3-Phospho-D-glyceroyl phosphate <=> 3-Phospho-D-glycerate. ATP + 3-Phospho-D-glycerate <=> ADP + 3-Phospho-D-glyceroyl phosphate (R01512, EC 2.7.2.3). Catalysed by phosphoglycerate kinase: BHR79_05460.
Step 8: 3-Phospho-D-glycerate <=> 2-Phospho-D-glycerate. 2-Phospho-D-glycerate <=> 3-Phospho-D-glycerate (R01518, EC 5.4.2.12). Catalysed by 2,3-bisphosphoglycerate-independent phosphoglycerate mutase: BHR79_04430; 2,3-bisphosphoglycerate-independent phosphoglycerate mutase: BHR79_02395.
Step 9: 2-Phospho-D-glycerate <=> Phosphoenolpyruvate. 2-Phospho-D-glycerate <=> Phosphoenolpyruvate + H2O (R00658, EC 4.2.1.11). Catalysed by enolase 1/2/3: BHR79_03685.
Step 10: Phosphoenolpyruvate => Pyruvate. ATP + Pyruvate <=> ADP + Phosphoenolpyruvate (R00200, EC 2.7.1.40). Catalysed by pyruvate kinase: BHR79_08970.

## Methanogenesis, acetate => methane (module M00357, complete in this genome)
Step 1: Acetate <=> Acetyl phosphate. Reaction R00315. No gene is listed for this step.
Step 2: Acetyl phosphate <=> Acetyl-CoA. Reaction R00230. No gene is listed for this step.
  Alternative to steps 1-2: Acetate => Acetyl-CoA. ATP + Acetate + CoA <=> AMP + Diphosphate + Acetyl-CoA (R00235, EC 6.2.1.1). Catalysed by acetyl-CoA synthetase: BHR79_06785, BHR79_08525.
Step 3: Acetyl-CoA => 5-Methyl-5,6,7,8-tetrahydromethanopterin. Acetyl-CoA + 5,6,7,8-Tetrahydromethanopterin <=> CoA + 5-Methyl-5,6,7,8-tetrahydromethanopterin + CO (R09096). Catalysed by acetyl-CoA decarbonylase/synthase, CODH/ACS complex subunit beta: BHR79_07695; acetyl-CoA decarbonylase/synthase, CODH/ACS complex subunit delta: BHR79_07685; acetyl-CoA decarbonylase/synthase, CODH/ACS complex subunit gamma: BHR79_07680.
Step 4: 5-Methyl-5,6,7,8-tetrahydromethanopterin + Coenzyme M => 2-(Methylthio)ethanesulfonate. Reaction R04347 (BHR79_01485, BHR79_04770, BHR79_04775, BHR79_04780, BHR79_04785, BHR79_04790, BHR79_04765, BHR79_04760, BHR79_01480, BHR79_04755), as in step 6 of module M00567.
Step 5: 2-(Methylthio)ethanesulfonate + Coenzyme B => Methane + Coenzyme M 7-mercaptoheptanoylthreonine-phosphate heterodisulfide. Reaction R04541 (BHR79_00310, BHR79_00290, BHR79_00305), as in step 7 of module M00567.
Step 6: Coenzyme M 7-mercaptoheptanoylthreonine-phosphate heterodisulfide => Coenzyme B + Coenzyme M. Reaction R11931 (BHR79_08795, BHR79_04740, BHR79_04735, BHR79_01405, BHR79_01395, BHR79_01400), as in step 8 of module M00567. Alternatively: Reaction R04540 (BHR79_00205, BHR79_02695, BHR79_08975, BHR79_00210), as in step 8 of module M00567. Alternatively: Reaction R11928 (BHR79_08795, BHR79_04740, BHR79_04735), as in step 8 of module M00567. Alternatively: Reaction R11943 (BHR79_08795, BHR79_04740, BHR79_04735), as in step 8 of module M00567. Alternatively: Reaction R11944 (BHR79_08795, BHR79_04740, BHR79_04735), as in step 8 of module M00567.

## Methanogenesis, methylamine/dimethylamine/trimethylamine => methane (module M00563, complete in this genome)
Step 1: Methylamine => 2-(Methylthio)ethanesulfonate. Methylamine + Coenzyme M <=> Ammonia + 2-(Methylthio)ethanesulfonate (R09998, EC 2.1.1.247, 2.1.1.248). Catalysed by [methyl-Co(III) methylamine-specific corrinoid protein]:coenzyme M methyltransferase: BHR79_02125; methylamine---corrinoid protein Co-methyltransferase: BHR79_06675, BHR79_07765, BHR79_07770, BHR79_07860, BHR79_07865; monomethylamine corrinoid protein: BHR79_07760, BHR79_07855.
Step 2: New starting compound: Dimethylamine => 2-(Methylthio)ethanesulfonate. Dimethylamine + Coenzyme M <=> 2-(Methylthio)ethanesulfonate + Methylamine (R09999, EC 2.1.1.247, 2.1.1.249). Catalysed by [methyl-Co(III) methylamine-specific corrinoid protein]:coenzyme M methyltransferase: BHR79_02125; dimethylamine---corrinoid protein Co-methyltransferase: BHR79_00930, BHR79_05340; dimethylamine corrinoid protein: BHR79_00935, BHR79_05335, BHR79_10030.
Step 3: New starting compound: Trimethylamine => 2-(Methylthio)ethanesulfonate. Trimethylamine + Coenzyme M <=> 2-(Methylthio)ethanesulfonate + Dimethylamine (R09124, EC 2.1.1.247, 2.1.1.250). Catalysed by [methyl-Co(III) methylamine-specific corrinoid protein]:coenzyme M methyltransferase: BHR79_02125; trimethylamine---corrinoid protein Co-methyltransferase: BHR79_05310; trimethylamine corrinoid protein: BHR79_05320.
Step 4: 2-(Methylthio)ethanesulfonate + Coenzyme B => Methane + Coenzyme M 7-mercaptoheptanoylthreonine-phosphate heterodisulfide. Reaction R04541 (BHR79_00310, BHR79_00290, BHR79_00305), as in step 7 of module M00567.
Step 5: Coenzyme M 7-mercaptoheptanoylthreonine-phosphate heterodisulfide => Coenzyme B. Reaction R11931 (BHR79_08795, BHR79_04740, BHR79_04735, BHR79_01405, BHR79_01395, BHR79_01400), as in step 8 of module M00567. Alternatively: Reaction R04540 (BHR79_00205, BHR79_02695, BHR79_08975, BHR79_00210), as in step 8 of module M00567. Alternatively: Reaction R11928 (BHR79_08795, BHR79_04740, BHR79_04735), as in step 8 of module M00567. Alternatively: Reaction R11943 (BHR79_08795, BHR79_04740, BHR79_04735), as in step 8 of module M00567. Alternatively: Reaction R11944 (BHR79_08795, BHR79_04740, BHR79_04735), as in step 8 of module M00567.

## Citrate cycle, first carbon oxidation, oxaloacetate => 2-oxoglutarate (module M00010, complete in this genome)
Step 1: Oxaloacetate + Acetyl-CoA <=> Citrate. Citrate + CoA <=> Acetyl-CoA + H2O + Oxaloacetate (R00351, EC 2.3.3.3). Catalysed by citrate (Re)-synthase: BHR79_00505.
Step 2: Citrate => Isocitrate. Citrate <=> cis-Aconitate + H2O (R01325, EC 4.2.1.3). Catalysed by aconitate hydratase: BHR79_01030. Then: Isocitrate <=> cis-Aconitate + H2O (R01900, EC 4.2.1.3). Catalysed by aconitate hydratase: BHR79_01030. Alternatively: Citrate <=> Isocitrate (R01324, EC 4.2.1.3). Catalysed by aconitate hydratase: BHR79_01030.
Step 3: Isocitrate <=> 2-Oxoglutarate. Isocitrate + NAD+ <=> 2-Oxoglutarate + CO2 + NADH + H+ (R00709, EC 1.1.1.41). Catalysed by isocitrate dehydrogenase (NAD+): BHR79_00500.

## Acetyl-CoA pathway, CO2 => acetyl-CoA (module M00422, complete in this genome)
Step 1: CO2 <=> CO. CO + H2O + 2 Oxidized ferredoxin <=> CO2 + 2 Reduced ferredoxin + 2 H+ (R07157, EC 1.2.7.4). Catalysed by anaerobic carbon-monoxide dehydrogenase, CODH/ACS complex subunit alpha: BHR79_07705; anaerobic carbon-monoxide dehydrogenase, CODH/ACS complex subunit epsilon: BHR79_07700.
Step 2: CO => Acetyl-CoA. Reaction R09096 (BHR79_07695, BHR79_07685, BHR79_07680), as in step 3 of module M00357. Alternatively: Acetyl-CoA + Tetrahydrosarcinapterin <=> CoA + 5-Methyl-H4SPT + CO (R10219). Catalysed by acetyl-CoA decarbonylase/synthase, CODH/ACS complex subunit beta: BHR79_07695; acetyl-CoA decarbonylase/synthase, CODH/ACS complex subunit delta: BHR79_07685; acetyl-CoA decarbonylase/synthase, CODH/ACS complex subunit gamma: BHR79_07680.

## Pentose phosphate pathway, archaea, fructose-6P => ribose-5P (module M00580, complete in this genome)
Step 1: D-Fructose 6-phosphate <=> D-arabino-Hex-3-ulose 6-phosphate. D-arabino-Hex-3-ulose 6-phosphate <=> D-Fructose 6-phosphate (R05339, EC 5.3.1.27). Catalysed by 6-phospho-3-hexuloisomerase: BHR79_04305; 3-hexulose-6-phosphate synthase / 6-phospho-3-hexuloisomerase: BHR79_07435.
Step 2: D-arabino-Hex-3-ulose 6-phosphate <=> D-Ribulose 5-phosphate. D-Ribulose 5-phosphate + Formaldehyde <=> D-arabino-Hex-3-ulose 6-phosphate (R05338, EC 4.1.2.43). Catalysed by bifunctional enzyme Fae/Hps: BHR79_02340; 3-hexulose-6-phosphate synthase / 6-phospho-3-hexuloisomerase: BHR79_07435.
Step 3: D-Ribulose 5-phosphate <=> D-Ribose 5-phosphate. D-Ribose 5-phosphate <=> D-Ribulose 5-phosphate (R01056, EC 5.3.1.6). Catalysed by ribose 5-phosphate isomerase A: BHR79_09290.

## Reductive pentose phosphate cycle (Calvin cycle) (module M00165, partly present)
Step 1: CO2 + D-Ribulose 1,5-bisphosphate => 3-Phospho-D-glycerate. D-Ribulose 1,5-bisphosphate + CO2 + H2O <=> 2 3-Phospho-D-glycerate (R00024, EC 4.1.1.39). Catalysed by ribulose-bisphosphate carboxylase large chain: BHR79_08940.
Step 2: 3-Phospho-D-glycerate <=> 3-Phospho-D-glyceroyl phosphate. Reaction R01512 (BHR79_05460), as in step 7 of module M00001.
Step 3: 3-Phospho-D-glyceroyl phosphate <=> D-Glyceraldehyde 3-phosphate. Reaction R01061 (BHR79_07740), as in step 6 of module M00001. Alternatively: Reaction R01063 (BHR79_07740), as in step 6 of module M00001.
Step 4: D-Glyceraldehyde 3-phosphate <=> Glycerone phosphate. Reaction R01015 (BHR79_02335), as in step 5 of module M00001.
Step 5: D-Glyceraldehyde 3-phosphate + Glycerone phosphate <=> D-Fructose 1,6-bisphosphate. Reaction R01068 (BHR79_02475, BHR79_02305, BHR79_10150), as in step 4 of module M00001.
Step 6: D-Fructose 1,6-bisphosphate => D-Fructose 6-phosphate. D-Fructose 1,6-bisphosphate + H2O <=> D-Fructose 6-phosphate + Orthophosphate (R00762, EC 3.1.3.11). Catalysed by fructose-1,6-bisphosphatase II: BHR79_05430.
Step 7: D-Fructose 6-phosphate + D-Glyceraldehyde 3-phosphate <=> D-Erythrose 4-phosphate + D-Xylulose 5-phosphate. Reaction R01067. No gene is listed for this step.
Step 8: D-Erythrose 4-phosphate + Glycerone phosphate => Sedoheptulose 1,7-bisphosphate. Sedoheptulose 1,7-bisphosphate <=> Glycerone phosphate + D-Erythrose 4-phosphate (R01829, EC 4.1.2.13). Catalysed by fructose-bisphosphate aldolase, class II: BHR79_02475.
Step 9: From the product of step 7: D-Erythrose 4-phosphate + D-Fructose 6-phosphate <=> Sedoheptulose 7-phosphate + D-Glyceraldehyde 3-phosphate. Reaction R08575. No gene is listed for this step.
Step 10: From the product of step 8: Sedoheptulose 1,7-bisphosphate => Sedoheptulose 7-phosphate. Reaction R01845. No gene is listed for this step.
Step 11: Sedoheptulose 7-phosphate + D-Glyceraldehyde 3-phosphate <=> D-Ribose 5-phosphate + D-Xylulose 5-phosphate. Reaction R01641. No gene is listed for this step.
Step 12: D-Ribose 5-phosphate <=> D-Ribulose 5-phosphate. Reaction R01056 (BHR79_09290), as in step 3 of module M00580.
Step 13: From the product of step 11: D-Xylulose 5-phosphate <=> D-Ribulose 5-phosphate. Reaction R01529. No gene is listed for this step.
Step 14: D-Ribulose 5-phosphate => D-Ribulose 1,5-bisphosphate. Reaction R01523. No gene is listed for this step.

## Reductive citrate cycle (Arnon-Buchanan cycle) (module M00173, partly present)
Step 1: Acetyl-CoA <=> Pyruvate. 2 Reduced ferredoxin + Acetyl-CoA + CO2 + 2 H+ <=> 2 Oxidized ferredoxin + Pyruvate + CoA (R01196, EC 1.2.7.1, 1.2.7.11). Catalysed by pyruvate ferredoxin oxidoreductase alpha subunit: porA (BHR79_01740); pyruvate ferredoxin oxidoreductase beta subunit: BHR79_01735; pyruvate ferredoxin oxidoreductase delta subunit: BHR79_01745; pyruvate ferredoxin oxidoreductase gamma subunit: BHR79_01750; 2-oxoglutarate/2-oxoacid ferredoxin oxidoreductase subunit alpha: BHR79_00695; 2-oxoglutarate/2-oxoacid ferredoxin oxidoreductase subunit beta: BHR79_00690.
Step 2: Pyruvate => Phosphoenolpyruvate. ATP + Pyruvate + H2O <=> AMP + Phosphoenolpyruvate + Orthophosphate (R00199, EC 2.7.9.2). Catalysed by pyruvate, water dikinase: BHR79_08585. Alternatively: ATP + Pyruvate + Orthophosphate <=> AMP + Phosphoenolpyruvate + Diphosphate (R00206, EC 2.7.9.1). Catalysed by pyruvate, orthophosphate dikinase: BHR79_00115.
Step 3: Phosphoenolpyruvate => Oxaloacetate. Reaction R00345. No gene is listed for this step.
  Alternative to steps 2-3: Pyruvate => Oxaloacetate. ATP + Pyruvate + HCO3- <=> ADP + Orthophosphate + Oxaloacetate (R00344, EC 6.4.1.1). Catalysed by pyruvate carboxylase subunit A: BHR79_00260; pyruvate carboxylase subunit B: BHR79_00265.
Step 4: Oxaloacetate <=> (S)-Malate. (S)-Malate + NAD+ <=> Oxaloacetate + NADH + H+ (R00342, EC 1.1.1.37). Catalysed by malate dehydrogenase: BHR79_07980.
Step 5: (S)-Malate <=> Fumarate. (S)-Malate <=> Fumarate + H2O (R01082, EC 4.2.1.2). Catalysed by fumarate hydratase subunit alpha: BHR79_07120; fumarate hydratase subunit beta: BHR79_07125.
Step 6: Fumarate <=> Succinate. Quinone + Succinate <=> Hydroquinone + Fumarate (R02164, EC 1.3.5.1). Catalysed by succinate dehydrogenase flavoprotein subunit: BHR79_10065; succinate dehydrogenase iron-sulfur subunit: BHR79_10060.
Step 7: Succinate <=> Succinyl-CoA. Reaction R00405. No gene is listed for this step.
Step 8: Succinyl-CoA <=> 2-Oxoglutarate. 2 Reduced ferredoxin + Succinyl-CoA + CO2 + 2 H+ <=> 2 Oxidized ferredoxin + 2-Oxoglutarate + CoA (R01197, EC 1.2.7.11, 1.2.7.3). Catalysed by 2-oxoglutarate/2-oxoacid ferredoxin oxidoreductase subunit alpha: BHR79_00695; 2-oxoglutarate/2-oxoacid ferredoxin oxidoreductase subunit beta: BHR79_00690.
Step 9: 2-Oxoglutarate <=> Isocitrate. Reaction R00267. No gene is listed for this step.
Step 10: Isocitrate => cis-Aconitate. Reaction R01900 (BHR79_01030), as in step 2 of module M00010.
Step 11: cis-Aconitate => Citrate. Reaction R01325 (BHR79_01030), as in step 2 of module M00010.
Step 12: Citrate => (3S)-Citryl-CoA. Reaction R01322. No gene is listed for this step.
Step 13: (3S)-Citryl-CoA => Oxaloacetate + Acetyl-CoA. Reaction R00354. No gene is listed for this step.

## Serine biosynthesis, glycerate-3P => serine (module M00020, partly present)
Step 1: 3-Phospho-D-glycerate => 3-Phosphonooxypyruvate. 3-Phospho-D-glycerate + NAD+ <=> 3-Phosphonooxypyruvate + NADH + H+ (R01513, EC 1.1.1.95). Catalysed by D-3-phosphoglycerate dehydrogenase / 2-oxoglutarate reductase: BHR79_06035.
Step 2: 3-Phosphonooxypyruvate => O-Phospho-L-serine. Reaction R04173. No gene is listed for this step.
Step 3: O-Phospho-L-serine => L-Serine. O-Phospho-L-serine + H2O <=> L-Serine + Orthophosphate (R00582, EC 3.1.3.3). Catalysed by phosphoserine phosphatase: BHR79_10210.

## Further reactions
  Acetoacetyl-CoA <=> Acetyl-CoA. 2 Acetyl-CoA <=> CoA + Acetoacetyl-CoA (R00238, EC 2.3.1.9). Catalysed by acetyl-CoA C-acetyltransferase: BHR79_02650.
  D-Ribulose 1,5-bisphosphate => 2-Phosphoglycolate + 3-Phospho-D-glycerate. D-Ribulose 1,5-bisphosphate + Oxygen <=> 3-Phospho-D-glycerate + 2-Phosphoglycolate (R03140, EC 4.1.1.39). Catalysed by ribulose-bisphosphate carboxylase large chain: BHR79_08940.
  Glycine => L-Serine. 5,10-Methylenetetrahydrofolate + Glycine + H2O <=> Tetrahydrofolate + L-Serine (R00945, EC 2.1.2.1). Catalysed by glycine hydroxymethyltransferase: BHR79_04065.
  (S)-Malate <=> Pyruvate. (S)-Malate + NAD+ <=> Pyruvate + CO2 + NADH + H+ (R00214, EC 1.1.1.38). Catalysed by malate dehydrogenase (oxaloacetate-decarboxylating): BHR79_01040.
  10-Formyltetrahydrofolate => 5,10-Methenyltetrahydrofolate. 5,10-Methenyltetrahydrofolate + H2O <=> 10-Formyltetrahydrofolate + H+ (R01655, EC 3.5.4.9). Catalysed by methylenetetrahydrofolate dehydrogenase (NADP+) / methenyltetrahydrofolate cyclohydrolase: BHR79_04070.
  5,10-Methenyltetrahydrofolate => 5,10-Methylenetetrahydrofolate. 5,10-Methylenetetrahydrofolate + NADP+ <=> 5,10-Methenyltetrahydrofolate + NADPH (R01220, EC 1.5.1.5). Catalysed by methylenetetrahydrofolate dehydrogenase (NADP+) / methenyltetrahydrofolate cyclohydrolase: BHR79_04070.
  5,10-Methylenetetrahydrofolate => 5-Methyltetrahydrofolate. 5-Methyltetrahydrofolate + NAD+ <=> 5,10-Methylenetetrahydrofolate + NADH + H+ (R07168, EC 1.5.1.54). Catalysed by methylenetetrahydrofolate reductase (NADH): BHR79_04090.
  5-Methyltetrahydrofolate + CO => Acetyl-CoA + Tetrahydrofolate. Tetrahydrofolate + Acetyl-CoA <=> 5-Methyltetrahydrofolate + CoA + CO (R10243, EC 2.1.1.258, 2.3.1.169). Catalysed by acetyl-CoA decarbonylase/synthase, CODH/ACS complex subunit delta: BHR79_07685; acetyl-CoA decarbonylase/synthase, CODH/ACS complex subunit gamma: BHR79_07680.
  Fumarate <=> Succinate. Fumarate + Coenzyme M + Coenzyme B <=> Succinate + Coenzyme M 7-mercaptoheptanoylthreonine-phosphate heterodisulfide (R10660, EC 1.3.4.1). Catalysed by fumarate reductase (CoM/CoB) subunit B: BHR79_03890.
  Methanol => 2-(Methylthio)ethanesulfonate. Methanol + Coenzyme M <=> 2-(Methylthio)ethanesulfonate + H2O (R09098, EC 2.1.1.246, 2.1.1.90). Catalysed by methanol---5-hydroxybenzimidazolylcobamide Co-methyltransferase: BHR79_08685, BHR79_08695; [methyl-Co(III) methanol/glycine betaine-specific corrinoid protein]:coenzyme M methyltransferase: BHR79_00830, BHR79_03425, BHR79_08720, BHR79_09050; methanol corrinoid protein: BHR79_08690, BHR79_08700.
  D-Ribose 5-phosphate <=> 5-Phospho-alpha-D-ribose 1-diphosphate. ATP + D-Ribose 5-phosphate <=> AMP + 5-Phospho-alpha-D-ribose 1-diphosphate (R01049, EC 2.7.6.1). Catalysed by ribose-phosphate pyrophosphokinase: BHR79_04245.
  alpha-D-Glucose 6-phosphate <=> beta-D-Fructose 6-phosphate (R02740, EC 5.3.1.9). Catalysed by glucose-6-phosphate isomerase, archaeal: BHR79_04635.
  Formylmethanofuran => Formate. Formylmethanofuran + H2O <=> Formate + Methanofuran (R08060, EC 1.2.7.12). Catalysed by formylmethanofuran dehydrogenase subunit A: BHR79_07195; formylmethanofuran dehydrogenase subunit B: BHR79_07180, BHR79_08815; formylmethanofuran dehydrogenase subunit C: BHR79_07190; formylmethanofuran dehydrogenase subunit D: BHR79_07185, BHR79_08820; 4Fe-4S ferredoxin: BHR79_07200, BHR79_08790; 4Fe-4S ferredoxin: BHR79_08810; formylmethanofuran dehydrogenase subunit E: BHR79_00460, BHR79_07205.
  Links Coenzyme M + 5-Methyl-H4SPT and 2-(Methylthio)ethanesulfonate + Tetrahydrosarcinapterin. 5-Methyl-H4SPT + Coenzyme M + 2 Sodium cation(side 1) <=> Tetrahydrosarcinapterin + 2-(Methylthio)ethanesulfonate + 2 Sodium cation(side 2) (R12291, EC 7.2.1.4). Catalysed by tetrahydromethanopterin S-methyltransferase subunit A: BHR79_01485, BHR79_04770; tetrahydromethanopterin S-methyltransferase subunit B: BHR79_04775; tetrahydromethanopterin S-methyltransferase subunit C: BHR79_04780; tetrahydromethanopterin S-methyltransferase subunit D: BHR79_04785; tetrahydromethanopterin S-methyltransferase subunit E: BHR79_04790; tetrahydromethanopterin S-methyltransferase subunit F: BHR79_04765; tetrahydromethanopterin S-methyltransferase subunit G: BHR79_04760; tetrahydromethanopterin S-methyltransferase subunit H: BHR79_01480, BHR79_04755.
  Formaldehyde => 5,10-Methylenetetrahydromethanopterin. 5,6,7,8-Tetrahydromethanopterin + Formaldehyde <=> 5,10-Methylenetetrahydromethanopterin + H2O (R08058, EC 4.2.1.147). Catalysed by bifunctional enzyme Fae/Hps: BHR79_02340.

## Modules complete in this genome
  Methanogenesis, methanol => methane (M00356)
  Methanogenesis, acetate => methane (M00357)
  Citrate cycle, first carbon oxidation, oxaloacetate => 2-oxoglutarate (M00010)
  Glycolysis, core module involving three-carbon compounds (M00002)
  PRPP biosynthesis, ribose-5P => PRPP (M00005)
  Glycolysis (Embden-Meyerhof pathway), glucose => pyruvate (M00001)
  Acetyl-CoA pathway, CO2 => acetyl-CoA (M00422)
  Methanogenesis, methylamine/dimethylamine/trimethylamine => methane (M00563)
  Methanogenesis, CO2 => methane (M00567)
  Pentose phosphate pathway, archaea, fructose-6P => ribose-5P (M00580)
  Pyruvate oxidation, pyruvate => acetyl-CoA (M00307)
